Reactions with no subsystem in an organism or community that the file does not name (part 2 of 3)
Subsystem of Opt208964_1_SEED_model (binfalse/BiVeS-SBML), a genome-scale metabolic model of an organism or community that the file does not name. It holds 382 reactions and 255 genes.

reaction | equation | compartment | EC | gene rule | PMID
12-methyl-tetra-decanoyl-ACP:[acyl-carrier-protein] transferase | 12-methyl-tetra-decanoyl-ACP + CoA ⇌ ACP + fa4coa | cytosol | 2.3.1.0 | 0000000.0.peg.2968 | -
anteisopentadecanoyl-1-acylglycerol-3-phosphate O-acyltransferase | fa4coa + 1-anteisopentadecanoyl-sn-glycerol 3-phosphate → 1,2-dianteisopentadecanoyl-sn-glycerol 3-phosphate + CoA | cytosol | 2.3.1.51 | 0000000.0.peg.2537 | -
anteisopentadecanoyl-phosphatidate cytidylyltransferase | 1,2-dianteisopentadecanoyl-sn-glycerol 3-phosphate + CTP ⇌ PPi + CDP-1,2-dianteisopentadecanoylglycerol | cytosol | 2.7.7.41 | 0000000.0.peg.3651 | -
anteisopentadecanoyl-CDPdiacylglycerol:sn-glycerol-3-phosphate 3-phosphatidyltransferase | Glycerol-3-phosphate + CDP-1,2-dianteisopentadecanoylglycerol ⇌ Dianteisopentadecanoylphosphatidylglycerophosphate + CMP | cytosol | 2.7.8.5 | 0000000.0.peg.2584 | -
anteisopentadecanoyl-Phosphatidylglycerophosphate phosphohydrolase | H2O + Dianteisopentadecanoylphosphatidylglycerophosphate → Dianteisopentadecanoylphosphatidylglycerol + H+ + Phosphate | cytosol | 3.1.3.27 | 0000000.0.peg.4049 | -
anteisopentadecanoyl-CDPdiacylglycerol-serine O-phosphatidyltransferase | L-Serine + CDP-1,2-dianteisopentadecanoylglycerol → H+ + Dianteisopentadecanoylphosphatidylserine + CMP | cytosol | 2.7.8.8 | 0000000.0.peg.4691 | -
anteisopentadecanoyl-phosphatidylserine decarboxylase | 2 H+ + Dianteisopentadecanoylphosphatidylserine ⇌ Dianteisopentadecanoylphosphatidylethanolamine + CO2 | cytosol | 4.1.1.65 | 0000000.0.peg.4954 | -
anteisopentadecanoyl-Diacylglycerol kinase | ATP + 1,2-Dianteisopentadecanoyl-sn-glycerol ⇌ 1,2-dianteisopentadecanoyl-sn-glycerol 3-phosphate + ADP | cytosol | 2.7.1.107 | 0000000.0.peg.3603 | -
anteisopentadecanoyl-glycerol-3-phosphate O-acyltransferase | Glycerol-3-phosphate + fa4coa → CoA + 1-anteisopentadecanoyl-sn-glycerol 3-phosphate | cytosol | 2.3.1.15 | (0000000.0.peg.2969 and 0000000.0.peg.582) or 0000000.0.peg.3673 | -
13-methyl-tetra-decanoyl-ACP:[acyl-carrier-protein] transferase | 13-methyl-tetra-decanoyl-ACP + CoA ⇌ ACP + fa3coa | cytosol | 2.3.1.0 | 0000000.0.peg.2968 | -
isopentadecanoyl-glycerol-3-phosphate O-acyltransferase | Glycerol-3-phosphate + fa3coa → 1-isopentadecanoyl-sn-glycerol 3-phosphate + CoA | cytosol | 2.3.1.15 | (0000000.0.peg.2969 and 0000000.0.peg.582) or 0000000.0.peg.3673 | -
isopentadecanoyl-1-acylglycerol-3-phosphate O-acyltransferase | 1-isopentadecanoyl-sn-glycerol 3-phosphate + fa3coa → 1,2-diisopentadecanoyl-sn-glycerol 3-phosphate + CoA | cytosol | 2.3.1.51 | 0000000.0.peg.2537 | -
isopentadecanoyl-Diacylglycerol kinase | ATP + 1,2-Diisopentadecanoyl-sn-glycerol ⇌ 1,2-diisopentadecanoyl-sn-glycerol 3-phosphate + ADP | cytosol | 2.7.1.107 | 0000000.0.peg.3603 | -
isopentadecanoyl-phosphatidate cytidylyltransferase | 1,2-diisopentadecanoyl-sn-glycerol 3-phosphate + CTP ⇌ PPi + CDP-1,2-diisopentadecanoylglycerol | cytosol | 2.7.7.41 | 0000000.0.peg.3651 | -
isopentadecanoyl-CDPdiacylglycerol-serine O-phosphatidyltransferase | L-Serine + CDP-1,2-diisopentadecanoylglycerol → H+ + Diisopentadecanoylphosphatidylserine + CMP | cytosol | 2.7.8.8 | 0000000.0.peg.4691 | -
isopentadecanoyl-phosphatidylserine decarboxylase | 2 H+ + Diisopentadecanoylphosphatidylserine ⇌ Diisopentadecanoylphosphatidylethanolamine + CO2 | cytosol | 4.1.1.65 | 0000000.0.peg.4954 | -
isopentadecanoyl-CDPdiacylglycerol:sn-glycerol-3-phosphate 3-phosphatidyltransferase | Glycerol-3-phosphate + CDP-1,2-diisopentadecanoylglycerol ⇌ Diisopentadecanoylphosphatidylglycerophosphate + CMP | cytosol | 2.7.8.5 | 0000000.0.peg.2584 | -
isopentadecanoyl-Phosphatidylglycerophosphate phosphohydrolase | Diisopentadecanoylphosphatidylglycerophosphate + H2O → H+ + Phosphate + Diisopentadecanoylphosphatidylglycerol | cytosol | 3.1.3.27 | 0000000.0.peg.4049 | -
12-methyl-tridecanoyl-ACP:[acyl-carrier-protein] transferase | 12-methyl-tridecanoyl-ACP + CoA ⇌ ACP + fa1coa | cytosol | 2.3.1.0 | 0000000.0.peg.2968 | -
isotetradecanoyl-1-acylglycerol-3-phosphate O-acyltransferase | 1-isotetradecanoyl-sn-glycerol 3-phosphate + fa1coa → CoA + 1,2-diisotetradecanoyl-sn-glycerol 3-phosphate | cytosol | 2.3.1.51 | 0000000.0.peg.2537 | -
isotetradecanoyl-phosphatidate cytidylyltransferase | 1,2-diisotetradecanoyl-sn-glycerol 3-phosphate + CTP ⇌ CDP-1,2-diisotetradecanoylglycerol + PPi | cytosol | 2.7.7.41 | 0000000.0.peg.3651 | -
isotetradecanoyl-CDPdiacylglycerol-serine O-phosphatidyltransferase | CDP-1,2-diisotetradecanoylglycerol + L-Serine → H+ + Diisotetradecanoylphosphatidylserine + CMP | cytosol | 2.7.8.8 | 0000000.0.peg.4691 | -
isotetradecanoyl-phosphatidylserine decarboxylase | 2 H+ + Diisotetradecanoylphosphatidylserine ⇌ CO2 + Diisotetradecanoylphosphatidylethanolamine | cytosol | 4.1.1.65 | 0000000.0.peg.4954 | -
isotetradecanoyl-CDPdiacylglycerol:sn-glycerol-3-phosphate 3-phosphatidyltransferase | Glycerol-3-phosphate + CDP-1,2-diisotetradecanoylglycerol ⇌ Diisotetradecanoylphosphatidylglycerophosphate + CMP | cytosol | 2.7.8.5 | 0000000.0.peg.2584 | -
isotetradecanoyl-Phosphatidylglycerophosphate phosphohydrolase | H2O + Diisotetradecanoylphosphatidylglycerophosphate → H+ + Phosphate + Diisotetradecanoylphosphatidylglycerol | cytosol | 3.1.3.27 | 0000000.0.peg.4049 | -
isotetradecanoyl-Diacylglycerol kinase | ATP + 1,2-Diisotetradecanoyl-sn-glycerol ⇌ 1,2-diisotetradecanoyl-sn-glycerol 3-phosphate + ADP | cytosol | 2.7.1.107 | 0000000.0.peg.3603 | -
isotetradecanoyl-glycerol-3-phosphate O-acyltransferase | Glycerol-3-phosphate + fa1coa → 1-isotetradecanoyl-sn-glycerol 3-phosphate + CoA | cytosol | 2.3.1.15 | (0000000.0.peg.2969 and 0000000.0.peg.582) or 0000000.0.peg.3673 | -
14-methyl-pentadecanoyl-ACP:[acyl-carrier-protein] transferase | 14-methyl-pentadecanoyl-ACP + CoA ⇌ ACP + fa6coa | cytosol | 2.3.1.0 | 0000000.0.peg.2968 | -
isohexadecanoyl-glycerol-3-phosphate O-acyltransferase | Glycerol-3-phosphate + fa6coa → 1-isohexadecanoyl-sn-glycerol 3-phosphate + CoA | cytosol | 2.3.1.15 | (0000000.0.peg.2969 and 0000000.0.peg.582) or 0000000.0.peg.3673 | -
isohexadecanoyl-1-acylglycerol-3-phosphate O-acyltransferase | 1-isohexadecanoyl-sn-glycerol 3-phosphate + fa6coa → 1,2-diisohexadecanoyl-sn-glycerol 3-phosphate + CoA | cytosol | 2.3.1.51 | 0000000.0.peg.2537 | -
isohexadecanoyl-Diacylglycerol kinase | ATP + 1,2-Diisohexadecanoyl-sn-glycerol ⇌ 1,2-diisohexadecanoyl-sn-glycerol 3-phosphate + ADP | cytosol | 2.7.1.107 | 0000000.0.peg.3603 | -
isohexadecanoyl-phosphatidate cytidylyltransferase | 1,2-diisohexadecanoyl-sn-glycerol 3-phosphate + CTP ⇌ CDP-1,2-diisohexadecanoylglycerol + PPi | cytosol | 2.7.7.41 | 0000000.0.peg.3651 | -
isohexadecanoyl-CDPdiacylglycerol-serine O-phosphatidyltransferase | CDP-1,2-diisohexadecanoylglycerol + L-Serine → H+ + Diisohexadecanoylphosphatidylserine + CMP | cytosol | 2.7.8.8 | 0000000.0.peg.4691 | -
isohexadecanoyl-phosphatidylserine decarboxylase | 2 H+ + Diisohexadecanoylphosphatidylserine ⇌ Diisohexadecanoylphosphatidylethanolamine + CO2 | cytosol | 4.1.1.65 | 0000000.0.peg.4954 | -
isohexadecanoyl-CDPdiacylglycerol:sn-glycerol-3-phosphate 3-phosphatidyltransferase | CDP-1,2-diisohexadecanoylglycerol + Glycerol-3-phosphate ⇌ Diisohexadecanoylphosphatidylglycerophosphate + CMP | cytosol | 2.7.8.5 | 0000000.0.peg.2584 | -
isohexadecanoyl-Phosphatidylglycerophosphate phosphohydrolase | H2O + Diisohexadecanoylphosphatidylglycerophosphate → Diisohexadecanoylphosphatidylglycerol + H+ + Phosphate | cytosol | 3.1.3.27 | 0000000.0.peg.4049 | -
3-methylbutanoyl-CoA:[acyl-carrier-protein] transferase | ACP + Isovaleryl-CoA ⇌ isovaleryl-ACP + CoA | cytosol | 2.3.1.0 | 0000000.0.peg.2968 | -
3-methylbutanoyl-ACP:malonyl-[acyl-carrier-protein] C-acyltransferase (decarboxylating) | H+ + isovaleryl-ACP + Malonyl-acyl-carrierprotein- → 5-methyl-3-oxo-hexanoyl-ACP + ACP + CO2 | cytosol | 2.3.1.0 | 0000000.0.peg.2965 | -
2-methylpropionyl-CoA:[acyl-carrier-protein] transferase | ACP + Isobutyryl-CoA ⇌ CoA + isobutyryl-ACP | cytosol | 2.3.1.0 | 0000000.0.peg.2968 | -
2-methylpropionyl-ACP:malonyl-[acyl-carrier-protein] C-acyltransferase (decarboxylating) | H+ + Malonyl-acyl-carrierprotein- + isobutyryl-ACP → ACP + CO2 + 4-methyl-3-oxo-pentanoyl-ACP | cytosol | 2.3.1.0 | 0000000.0.peg.2965 | -
4-methyl-3-oxo-pentanoyl-ACP:NADP+ oxidoreductase | H+ + 4-methyl-3-oxo-pentanoyl-ACP + NADPH ⇌ NADP + 4-methyl-3-hydroxy-pentanoyl-ACP | cytosol | 1.1.1.0 | 0000000.0.peg.2967 | -
4-methyl-3-hydroxy-pentanoyl-ACP hydro-lyase | 4-methyl-3-hydroxy-pentanoyl-ACP ⇌ H2O + 4-methyl-trans-pent-2-enoyl-ACP | cytosol | 4.2.1.0 | 0000000.0.peg.3645 | -
4-methyl-trans-pent-2-enoyl-ACP:NAD+ oxidoreductase (A-specific) | H+ + NADH + 4-methyl-trans-pent-2-enoyl-ACP → NAD + 4-methyl-pentanoyl-ACP | cytosol | 1.3.1.0 | 0000000.0.peg.1807 | -
4-methyl-pentanoyl-ACP:malonyl-[acyl-carrier-protein] C-acyltransferase (decarboxylating) | H+ + Malonyl-acyl-carrierprotein- + 4-methyl-pentanoyl-ACP → 6-methyl-3-oxo-heptanoyl-ACP + ACP + CO2 | cytosol | 2.3.1.0 | 0000000.0.peg.2965 | -
6-methyl-3-oxo-heptanoyl-ACP:NADP+ oxidoreductase | 6-methyl-3-oxo-heptanoyl-ACP + H+ + NADPH ⇌ NADP + 6-methyl-3-hydroxy-heptanoyl-ACP | cytosol | 1.1.1.0 | 0000000.0.peg.2967 | -
6-methyl-3-hydroxy-heptanoyl-ACP hydro-lyase | 6-methyl-3-hydroxy-heptanoyl-ACP ⇌ H2O + 6-methyl-trans-hept-2-enoyl-ACP | cytosol | 4.2.1.0 | 0000000.0.peg.3645 | -
6-methyl-trans-hept-2-enoyl-ACP:NAD+ oxidoreductase (A-specific) | H+ + 6-methyl-trans-hept-2-enoyl-ACP + NADH → NAD + 6-methyl-heptanoyl-ACP | cytosol | 1.3.1.0 | 0000000.0.peg.1807 | -
6-methyl-heptanoyl-ACP:malonyl-[acyl-carrier-protein] C-acyltransferase (decarboxylating) | H+ + Malonyl-acyl-carrierprotein- + 6-methyl-heptanoyl-ACP → 8-methyl-3-oxo-nonanoyl-ACP + ACP + CO2 | cytosol | 2.3.1.0 | 0000000.0.peg.2965 | -
8-methyl-3-oxo-nonanoyl-ACP:NADP+ oxidoreductase | 8-methyl-3-oxo-nonanoyl-ACP + H+ + NADPH ⇌ 8-methyl-3-hydroxy-nonanoyl-ACP + NADP | cytosol | 1.1.1.0 | 0000000.0.peg.2967 | -
8-methyl-3-hydroxy-nonanoyl-ACP hydro-lyase | 8-methyl-3-hydroxy-nonanoyl-ACP ⇌ 8-methyl-trans-non-2-enoyl-ACP + H2O | cytosol | 4.2.1.0 | 0000000.0.peg.3645 | -
8-methyl-trans-non-2-enoyl-ACP:NAD+ oxidoreductase (A-specific) | 8-methyl-trans-non-2-enoyl-ACP + H+ + NADH → 8-methyl-nonanoyl-ACP + NAD | cytosol | 1.3.1.0 | 0000000.0.peg.1807 | -
8-methyl-nonanoyl-ACP:malonyl-[acyl-carrier-protein] C-acyltransferase (decarboxylating) | 8-methyl-nonanoyl-ACP + H+ + Malonyl-acyl-carrierprotein- → ACP + 10-methyl-3-oxo-undecanoyl-ACP + CO2 | cytosol | 2.3.1.0 | 0000000.0.peg.2965 | -
10-methyl-3-oxo-undecanoyl-ACP:NADP+ oxidoreductase | H+ + 10-methyl-3-oxo-undecanoyl-ACP + NADPH ⇌ NADP + 10-methyl-3-hydroxy-undecanoyl-ACP | cytosol | 1.1.1.0 | 0000000.0.peg.2967 | -
10-methyl-3-hydroxy-undecanoyl-ACP hydro-lyase | 10-methyl-3-hydroxy-undecanoyl-ACP ⇌ H2O + 10-methyl-trans-undec-2-enoyl-ACP | cytosol | 4.2.1.0 | 0000000.0.peg.3645 | -
10-methyl-trans-undec-2-enoyl-ACP:NAD+ oxidoreductase (A-specific) | H+ + NADH + 10-methyl-trans-undec-2-enoyl-ACP → NAD + 10-methyl-undecanoyl-ACP | cytosol | 1.3.1.0 | 0000000.0.peg.1807 | -
10-methyl-undecanoyl-ACP:malonyl-[acyl-carrier-protein] C-acyltransferase (decarboxylating) | H+ + Malonyl-acyl-carrierprotein- + 10-methyl-undecanoyl-ACP → 12-methyl-3-oxo-tridecanoyl-ACP + ACP + CO2 | cytosol | 2.3.1.0 | 0000000.0.peg.2965 | -
12-methyl-3-oxo-tridecanoyl-ACP:NADP+ oxidoreductase | 12-methyl-3-oxo-tridecanoyl-ACP + H+ + NADPH ⇌ NADP + 12-methyl-3-hydroxy-tridecanoyl-ACP | cytosol | 1.1.1.0 | 0000000.0.peg.2967 | -
12-methyl-3-hydroxy-tridecanoyl-ACP hydro-lyase | 12-methyl-3-hydroxy-tridecanoyl-ACP ⇌ H2O + 12-methyl-trans-tridec-2-enoyl-ACP | cytosol | 4.2.1.0 | 0000000.0.peg.3645 | -
12-methyl-trans-tridec-2-enoyl-ACP:NAD+ oxidoreductase (A-specific) | H+ + NADH + 12-methyl-trans-tridec-2-enoyl-ACP → 12-methyl-tridecanoyl-ACP + NAD | cytosol | 1.3.1.0 | 0000000.0.peg.1807 | -
12-methyl-tridecanoyl-ACP:malonyl-[acyl-carrier-protein] C-acyltransferase (decarboxylating) | H+ + 12-methyl-tridecanoyl-ACP + Malonyl-acyl-carrierprotein- → ACP + CO2 + 14-methyl-3-oxo-pentadecanoyl-ACP | cytosol | 2.3.1.0 | 0000000.0.peg.2965 | -
14-methyl-3-oxo-pentadecanoyl-ACP:NADP+ oxidoreductase | H+ + 14-methyl-3-oxo-pentadecanoyl-ACP + NADPH ⇌ NADP + 14-methyl-3-hydroxy-pentadecanoyl-ACP | cytosol | 1.1.1.0 | 0000000.0.peg.2967 | -
14-methyl-3-hydroxy-pentadecanoyl-ACP hydro-lyase | 14-methyl-3-hydroxy-pentadecanoyl-ACP ⇌ 14-methyl-trans-pentadec-2-enoyl-ACP + H2O | cytosol | 4.2.1.0 | 0000000.0.peg.3645 | -
14-methyl-trans-pentadec-2-enoyl-ACP:NAD+ oxidoreductase (A-specific) | 14-methyl-trans-pentadec-2-enoyl-ACP + H+ + NADH → 14-methyl-pentadecanoyl-ACP + NAD | cytosol | 1.3.1.0 | 0000000.0.peg.1807 | -
5-methyl-3-oxo-hexanoyl-ACP:NADP+ oxidoreductase | 5-methyl-3-oxo-hexanoyl-ACP + H+ + NADPH ⇌ NADP + 5-methyl-3-hydroxy-hexanoyl-ACP | cytosol | 1.1.1.0 | 0000000.0.peg.2967 | -
5-methyl-3-hydroxy-hexanoyl-ACP hydro-lyase | 5-methyl-3-hydroxy-hexanoyl-ACP ⇌ H2O + 5-methyl-trans-hex-2-enoyl-ACP | cytosol | 4.2.1.0 | 0000000.0.peg.3645 | -
5-methyl-trans-hex-2-enoyl-ACP:NAD+ oxidoreductase (A-specific) | H+ + NADH + 5-methyl-trans-hex-2-enoyl-ACP → 5-methyl-hexanoyl-ACP + NAD | cytosol | 1.3.1.0 | 0000000.0.peg.1807 | -
5-methyl-hexanoyl-ACP:malonyl-[acyl-carrier-protein] C-acyltransferase (decarboxylating) | H+ + 5-methyl-hexanoyl-ACP + Malonyl-acyl-carrierprotein- → ACP + CO2 + 7-methyl-3-oxo-octanoyl-ACP | cytosol | 2.3.1.0 | 0000000.0.peg.2965 | -
7-methyl-3-oxo-octanoyl-ACP:NADP+ oxidoreductase | H+ + 7-methyl-3-oxo-octanoyl-ACP + NADPH ⇌ NADP + 7-methyl-3-hydroxy-octanoyl-ACP | cytosol | 1.1.1.0 | 0000000.0.peg.2967 | -
7-methyl-3-hydroxy-octanoyl-ACP hydro-lyase | 7-methyl-3-hydroxy-octanoyl-ACP ⇌ 7-methyl-trans-oct-2-enoyl-ACP + H2O | cytosol | 4.2.1.0 | 0000000.0.peg.3645 | -
7-methyl-trans-oct-2-enoyl-ACP:NAD+ oxidoreductase (A-specific) | 7-methyl-trans-oct-2-enoyl-ACP + H+ + NADH → NAD + 7-methyl-octanoyl-ACP | cytosol | 1.3.1.0 | 0000000.0.peg.1807 | -
7-methyl-octanoyl-ACP:malonyl-[acyl-carrier-protein] C-acyltransferase (decarboxylating) | H+ + Malonyl-acyl-carrierprotein- + 7-methyl-octanoyl-ACP → 9-methyl-3-oxo-decanoyl-ACP + ACP + CO2 | cytosol | 2.3.1.0 | 0000000.0.peg.2965 | -
9-methyl-3-oxo-decanoyl-ACP:NADP+ oxidoreductase | 9-methyl-3-oxo-decanoyl-ACP + H+ + NADPH ⇌ NADP + 9-methyl-3-hydroxy-decanoyl-ACP | cytosol | 1.1.1.0 | 0000000.0.peg.2967 | -
9-methyl-3-hydroxy-decanoyl-ACP hydro-lyase | 9-methyl-3-hydroxy-decanoyl-ACP ⇌ H2O + 9-methyl-trans-dec-2-enoyl-ACP | cytosol | 4.2.1.0 | 0000000.0.peg.3645 | -
9-methyl-trans-dec-2-enoyl-ACP:NAD+ oxidoreductase (A-specific) | H+ + NADH + 9-methyl-trans-dec-2-enoyl-ACP → 9-methyl-decanoyl-ACP + NAD | cytosol | 1.3.1.0 | 0000000.0.peg.1807 | -
9-methyl-decanoyl-ACP:malonyl-[acyl-carrier-protein] C-acyltransferase (decarboxylating) | 9-methyl-decanoyl-ACP + H+ + Malonyl-acyl-carrierprotein- → ACP + CO2 + 11-methyl-3-oxo-dodecanoyl-ACP | cytosol | 2.3.1.0 | 0000000.0.peg.2965 | -
11-methyl-3-oxo-dodecanoyl-ACP:NADP+ oxidoreductase | H+ + 11-methyl-3-oxo-dodecanoyl-ACP + NADPH ⇌ 11-methyl-3-hydroxy-dodecanoyl-ACP + NADP | cytosol | 1.1.1.0 | 0000000.0.peg.2967 | -
11-methyl-3-hydroxy-dodecanoyl-ACP hydro-lyase | 11-methyl-3-hydroxy-dodecanoyl-ACP ⇌ H2O + 11-methyl-trans-dodec-2-enoyl-ACP | cytosol | 4.2.1.0 | 0000000.0.peg.3645 | -
11-methyl-trans-dodec-2-enoyl-ACP:NAD+ oxidoreductase (A-specific) | H+ + NADH + 11-methyl-trans-dodec-2-enoyl-ACP → NAD + 11-methyl-dodecanoyl-ACP | cytosol | 1.3.1.0 | 0000000.0.peg.1807 | -
11-methyl-dodecanoyl-ACP:malonyl-[acyl-carrier-protein] C-acyltransferase (decarboxylating) | H+ + Malonyl-acyl-carrierprotein- + 11-methyl-dodecanoyl-ACP → 13-methyl-3-oxo-tetra-decanoyl-ACP + ACP + CO2 | cytosol | 2.3.1.0 | 0000000.0.peg.2965 | -
13-methyl-3-oxo-tetra-decanoyl-ACP:NADP+ oxidoreductase | 13-methyl-3-oxo-tetra-decanoyl-ACP + H+ + NADPH ⇌ NADP + 13-methyl-3-hydroxy-tetra-decanoyl-ACP | cytosol | 1.1.1.0 | 0000000.0.peg.2967 | -
13-methyl-3-hydroxy-tetra-decanoyl-ACP hydro-lyase | 13-methyl-3-hydroxy-tetra-decanoyl-ACP ⇌ H2O + 13-methyl-trans-tetra-dec-2-enoyl-ACP | cytosol | 4.2.1.0 | 0000000.0.peg.3645 | -
13-methyl-trans-tetra-dec-2-enoyl-ACP:NAD+ oxidoreductase (A-specific) | H+ + NADH + 13-methyl-trans-tetra-dec-2-enoyl-ACP → 13-methyl-tetra-decanoyl-ACP + NAD | cytosol | 1.3.1.0 | 0000000.0.peg.1807 | -
13-methyl-tetra-decanoyl-ACP:malonyl-[acyl-carrier-protein] C-acyltransferase (decarboxylating) | 13-methyl-tetra-decanoyl-ACP + H+ + Malonyl-acyl-carrierprotein- → 15-methyl-3-oxo-hexa-decanoyl-ACP + ACP + CO2 | cytosol | 2.3.1.0 | 0000000.0.peg.2965 | -
15-methyl-3-oxo-hexa-decanoyl-ACP:NADP+ oxidoreductase | 15-methyl-3-oxo-hexa-decanoyl-ACP + H+ + NADPH ⇌ NADP + 15-methyl-3-hydroxy-hexa-decanoyl-ACP | cytosol | 1.1.1.0 | 0000000.0.peg.2967 | -
15-methyl-3-hydroxy-hexa-decanoyl-ACP hydro-lyase | 15-methyl-3-hydroxy-hexa-decanoyl-ACP ⇌ H2O + 15-methyl-trans-hexa-dec-2-enoyl-ACP | cytosol | 4.2.1.0 | 0000000.0.peg.3645 | -
15-methyl-trans-hexa-dec-2-enoyl-ACP:NAD+ oxidoreductase (A-specific) | H+ + NADH + 15-methyl-trans-hexa-dec-2-enoyl-ACP → NAD + 15-methyl-hexa-decanoyl-ACP | cytosol | 1.3.1.0 | 0000000.0.peg.1807 | -
4-methyl-3-oxo-hexanoyl-ACP:NADP+ oxidoreductase | 4-methyl-3-oxo-hexanoyl-ACP + H+ + NADPH ⇌ NADP + 4-methyl-3-hydroxy-hexanoyl-ACP | cytosol | 1.1.1.0 | 0000000.0.peg.2967 | -
4-methyl-3-hydroxy-hexanoyl-ACP hydro-lyase | 4-methyl-3-hydroxy-hexanoyl-ACP ⇌ H2O + 4-methyl-trans-hex-2-enoyl-ACP | cytosol | 4.2.1.0 | 0000000.0.peg.3645 | -
4-methyl-trans-hex-2-enoyl-ACP:NAD+ oxidoreductase (A-specific) | H+ + 4-methyl-trans-hex-2-enoyl-ACP + NADH → NAD + 4-methyl-hexanoyl-ACP | cytosol | 1.3.1.0 | 0000000.0.peg.1807 | -
4-methyl-hexanoyl-ACP:malonyl-[acyl-carrier-protein] C-acyltransferase (decarboxylating) | H+ + Malonyl-acyl-carrierprotein- + 4-methyl-hexanoyl-ACP → ACP + CO2 + 6-methyl-3-oxo-octanoyl-ACP | cytosol | 2.3.1.0 | 0000000.0.peg.2965 | -
6-methyl-3-oxo-octanoyl-ACP:NADP+ oxidoreductase | H+ + 6-methyl-3-oxo-octanoyl-ACP + NADPH ⇌ 6-methyl-3-hydroxy-octanoyl-ACP + NADP | cytosol | 1.1.1.0 | 0000000.0.peg.2967 | -
6-methyl-3-hydroxy-octanoyl-ACP hydro-lyase | 6-methyl-3-hydroxy-octanoyl-ACP ⇌ H2O + 6-methyl-trans-oct-2-enoyl-ACP | cytosol | 4.2.1.0 | 0000000.0.peg.3645 | -
6-methyl-trans-oct-2-enoyl-ACP:NAD+ oxidoreductase (A-specific) | H+ + NADH + 6-methyl-trans-oct-2-enoyl-ACP → 6-methyl-octanoyl-ACP + NAD | cytosol | 1.3.1.0 | 0000000.0.peg.1807 | -
6-methyl-octanoyl-ACP:malonyl-[acyl-carrier-protein] C-acyltransferase (decarboxylating) | H+ + 6-methyl-octanoyl-ACP + Malonyl-acyl-carrierprotein- → ACP + CO2 + 8-methyl-3-oxo-decanoyl-ACP | cytosol | 2.3.1.0 | 0000000.0.peg.2965 | -
8-methyl-3-oxo-decanoyl-ACP:NADP+ oxidoreductase | H+ + 8-methyl-3-oxo-decanoyl-ACP + NADPH ⇌ NADP + 8-methyl-3-hydroxy-decanoyl-ACP | cytosol | 1.1.1.0 | 0000000.0.peg.2967 | -
8-methyl-3-hydroxy-decanoyl-ACP hydro-lyase | 8-methyl-3-hydroxy-decanoyl-ACP ⇌ 8-methyl-trans-dec-2-enoyl-ACP + H2O | cytosol | 4.2.1.0 | 0000000.0.peg.3645 | -
8-methyl-trans-dec-2-enoyl-ACP:NAD+ oxidoreductase (A-specific) | 8-methyl-trans-dec-2-enoyl-ACP + H+ + NADH → 8-methyl-decanoyl-ACP + NAD | cytosol | 1.3.1.0 | 0000000.0.peg.1807 | -
8-methyl-decanoyl-ACP:malonyl-[acyl-carrier-protein] C-acyltransferase (decarboxylating) | 8-methyl-decanoyl-ACP + H+ + Malonyl-acyl-carrierprotein- → ACP + CO2 + 10-methyl-3-oxo-dodecanoyl-ACP | cytosol | 2.3.1.0 | 0000000.0.peg.2965 | -
10-methyl-3-oxo-dodecanoyl-ACP:NADP+ oxidoreductase | H+ + 10-methyl-3-oxo-dodecanoyl-ACP + NADPH ⇌ 10-methyl-3-hydroxy-dodecanoyl-ACP + NADP | cytosol | 1.1.1.0 | 0000000.0.peg.2967 | -
10-methyl-3-hydroxy-dodecanoyl-ACP hydro-lyase | 10-methyl-3-hydroxy-dodecanoyl-ACP ⇌ H2O + 10-methyl-trans-dodec-2-enoyl-ACP | cytosol | 4.2.1.0 | 0000000.0.peg.3645 | -
10-methyl-trans-dodec-2-enoyl-ACP:NAD+ oxidoreductase (A-specific) | H+ + NADH + 10-methyl-trans-dodec-2-enoyl-ACP → 10-methyl-dodecanoyl-ACP + NAD | cytosol | 1.3.1.0 | 0000000.0.peg.1807 | -
10-methyl-dodecanoyl-ACP:malonyl-[acyl-carrier-protein] C-acyltransferase (decarboxylating) | 10-methyl-dodecanoyl-ACP + H+ + Malonyl-acyl-carrierprotein- → ACP + CO2 + 12-methyl-3-oxo-tetra-decanoyl-ACP | cytosol | 2.3.1.0 | 0000000.0.peg.2965 | -
12-methyl-3-oxo-tetra-decanoyl-ACP:NADP+ oxidoreductase | H+ + 12-methyl-3-oxo-tetra-decanoyl-ACP + NADPH ⇌ 12-methyl-3-hydroxy-tetra-decanoyl-ACP + NADP | cytosol | 1.1.1.0 | 0000000.0.peg.2967 | -
12-methyl-3-hydroxy-tetra-decanoyl-ACP hydro-lyase | 12-methyl-3-hydroxy-tetra-decanoyl-ACP ⇌ H2O + 12-methyl-trans-tetra-dec-2-enoyl-ACP | cytosol | 4.2.1.0 | 0000000.0.peg.3645 | -
12-methyl-trans-tetra-dec-2-enoyl-ACP:NAD+ oxidoreductase (A-specific) | H+ + NADH + 12-methyl-trans-tetra-dec-2-enoyl-ACP → 12-methyl-tetra-decanoyl-ACP + NAD | cytosol | 1.3.1.0 | 0000000.0.peg.1807 | -
12-methyl-tetra-decanoyl-ACP:malonyl-[acyl-carrier-protein] C-acyltransferase (decarboxylating) | 12-methyl-tetra-decanoyl-ACP + H+ + Malonyl-acyl-carrierprotein- → ACP + CO2 + 14-methyl-3-oxo-hexa-decanoyl-ACP | cytosol | 2.3.1.0 | 0000000.0.peg.2965 | -
14-methyl-3-oxo-hexa-decanoyl-ACP:NADP+ oxidoreductase | H+ + 14-methyl-3-oxo-hexa-decanoyl-ACP + NADPH ⇌ 14-methyl-3-hydroxy-hexa-decanoyl-ACP + NADP | cytosol | 1.1.1.0 | 0000000.0.peg.2967 | -
14-methyl-3-hydroxy-hexa-decanoyl-ACP hydro-lyase | 14-methyl-3-hydroxy-hexa-decanoyl-ACP ⇌ 14-methyl-trans-hexa-dec-2-enoyl-ACP + H2O | cytosol | 4.2.1.0 | 0000000.0.peg.3645 | -
14-methyl-trans-hexa-dec-2-enoyl-ACP:NAD+ oxidoreductase (A-specific) | 14-methyl-trans-hexa-dec-2-enoyl-ACP + H+ + NADH → 14-methyl-hexa-decanoyl-ACP + NAD | cytosol | 1.3.1.0 | 0000000.0.peg.1807 | -
Lysophospholipase L1 (2-acylglycerophosphotidate, n-C14:0) (periplasm) | 1-tetradecanoyl-sn-glycerol 3-phosphate + H2O ⇌ H+ + Glycerol-3-phosphate + Myristic acid | cytosol | 3.1.1.5 | 0000000.0.peg.309 or 0000000.0.peg.3301 | -
Phosphatidylglycerol synthase (n-C14:1) | Glycerol-3-phosphate + CDP-1,2-ditetradec-7-enoylglycerol ⇌ Phosphatidylglycerophosphate ditetradec-7-enoyl + CMP | cytosol | 2.7.8.5 | 0000000.0.peg.2584 | -
phosphatidylglycerol phosphate phosphatase (n-C14:1) | Phosphatidylglycerophosphate ditetradec-7-enoyl + H2O → H+ + Phosphate + Phosphatidylglycerol ditetradec-7-enoyl | cytosol | 3.1.3.27 | 0000000.0.peg.4049 | -
Lysophospholipase L1 (2-acylglycerophosphotidate, n-C18:1) (periplasm) | H2O + 1-octadec-11-enoyl-sn-glycerol 3-phosphate ⇌ octadecenoate + H+ + Glycerol-3-phosphate | cytosol | 3.1.1.5 | 0000000.0.peg.309 or 0000000.0.peg.3301 | -
glycerol-3-phosphate dehydrogenase (menaquinone-8) | Glycerol-3-phosphate + Menaquinone 8 → Menaquinol 8 + Glycerone-phosphate | cytosol | 1.1.99.5 | 0000000.0.peg.3025 | -
Glycerone phosphate phosphohydrolase (alkaline optimum) | H2O + Glycerone-phosphate → H+ + Phosphate + Glycerone | cytosol | 3.1.3.1 | 0000000.0.peg.3296 | -
fumarate reductase | Fumarate + Menaquinol 8 ⇌ Succinate + Menaquinone 8 | cytosol | 1.3.99.1 | 0000000.0.peg.1582 and 0000000.0.peg.1583 and 0000000.0.peg.1584 and 0000000.0.peg.1585 | -
fumarate reductase | Fumarate + 2-Demethylmenaquinol 8 ⇌ Succinate + 2-Demethylmenaquinone 8 | cytosol | 1.3.99.1 | 0000000.0.peg.1582 and 0000000.0.peg.1583 and 0000000.0.peg.1584 and 0000000.0.peg.1585 | -
S-adenosylmethione:2-demethylmenaquinone methyltransferase | 2-Demethylmenaquinone 8 + S-Adenosyl-L-methionine → H+ + S-Adenosyl-homocysteine + Menaquinone 8 | cytosol | - | 0000000.0.peg.5060 | -
S-adenosyl-L-methionine:cobalt-factor-II C20-methyltransferase | S-Adenosyl-L-methionine + Cobalt-precorrin 2 ⇌ H+ + Cobalt-precorrin 3 + S-Adenosyl-homocysteine | cytosol | 2.1.1.151 | 0000000.0.peg.2904 | -
Methyltransferase_c | H+ + S-Adenosyl-homocysteine + 5-Methyltetrahydropteroyltri-L-glutamate ⇌ Tetrahydropteroyltri-L-glutamate + S-Adenosyl-L-methionine | cytosol | 2.1.1.- | 0000000.0.peg.1927 | -
Biotin synthase | Dethiobiotin + S-Adenosyl-L-methionine + S → 5'-Deoxyadenosine + H+ + L-Methionine + BIOT | cytosol | 2.8.1.6 | 0000000.0.peg.501 | -
dihydroorotic acid (menaquinone-8) | S-Dihydroorotate + Menaquinone 8 → Orotate + Menaquinol 8 | cytosol | 1.3.3.1 | 0000000.0.peg.3050 | -
Glycolate oxidase | Menaquinone 8 + Glycolate → Glyoxalate + Menaquinol 8 | cytosol | - | 0000000.0.peg.5350 and 0000000.0.peg.5351 and 0000000.0.peg.5352 | -
Glycolate oxidase | Ubiquinone-8 + Glycolate ⇌ Ubiquinol-8 + Glyoxalate | cytosol | - | 0000000.0.peg.5350 and 0000000.0.peg.5351 and 0000000.0.peg.5352 | -
aldehyde dehydrogenase (glyoxylate, NAD) | H2O + Glyoxalate + NAD ⇌ 2 H+ + Oxalate + NADH | cytosol | - | 0000000.0.peg.1984 or 0000000.0.peg.220 or 0000000.0.peg.367 or 0000000.0.peg.4021 or 0000000.0.peg.4188 or 0000000.0.peg.5309 | -
L-Lactate dehydrogenase (menaquinone) | L-Lactate + Menaquinone 8 → Pyruvate + Menaquinol 8 | cytosol | 1.1.2.3 | 0000000.0.peg.2382 or 0000000.0.peg.4769 | -
2-Acetolactate pyruvate-lyase (carboxylating) | ALCTT + TPP ⇌ 2-Hydroxyethyl-ThPP + Pyruvate | cytosol | 2.2.1.6 | 0000000.0.peg.4693 and 0000000.0.peg.4694 | -
D-Amino acid dehydrogenase | FAD + H2O + D-Alanine ⇌ Pyruvate + NH3 + FADH2 | cytosol | 1.4.99.1 | 0000000.0.peg.5301 | -
L-Lactate dehydrogenase (ubiquinone) | Ubiquinone-8 + L-Lactate ⇌ Ubiquinol-8 + Pyruvate | cytosol | 1.1.2.3 | 0000000.0.peg.2382 or 0000000.0.peg.4769 | -
(S)-2-Aceto-2-hydroxybutanoate pyruvate-lyase (carboxylating) | 2-Hydroxyethyl-ThPP + 2-Oxobutyrate ⇌ 2-Aceto-2-hydroxybutanoate + TPP | cytosol | 2.2.1.6 | 0000000.0.peg.4693 and 0000000.0.peg.4694 | -
Malate dehydrogenase (menaquinone 8 as acceptor) | L-Malate + Menaquinone 8 → Oxaloacetate + Menaquinol 8 | cytosol | 1.1.99.16 | 0000000.0.peg.3452 or 0000000.0.peg.4640 | -
NADH dehydrogenase (menaquinone-8 & 0 protons) | H+ + NADH + Menaquinone 8 → NAD + Menaquinol 8 | cytosol | 1.6.5.3 | 0000000.0.peg.2691 or 0000000.0.peg.4538 | -
Glycolate oxidase | 2-Demethylmenaquinone 8 + Glycolate → Glyoxalate + 2-Demethylmenaquinol 8 | cytosol | - | 0000000.0.peg.5350 and 0000000.0.peg.5351 and 0000000.0.peg.5352 | -
NADH dehydrogenase (demethylmenaquinone-8 & 0 protons) | H+ + NADH + 2-Demethylmenaquinone 8 → NAD + 2-Demethylmenaquinol 8 | cytosol | 1.6.5.3 | 0000000.0.peg.2691 or 0000000.0.peg.4538 | -
Lysophospholipase L2 (2-acylglycerophosphotidate, n-C16:1) | H2O + 2-hexadec-9-enoyl-sn-glycerol 3-phosphate ⇌ H+ + hexadecenoate + Glycerol-3-phosphate | cytosol | 3.1.1.5 | 0000000.0.peg.309 or 0000000.0.peg.3301 | -
glycerol-3-phosphate acyltransferase (C16:1) | Hexadecenoyl-ACP + Glycerol-3-phosphate → ACP + 1-hexadec-9-enoyl-sn-glycerol 3-phosphate | cytosol | 2.3.1.15 | (0000000.0.peg.2969 and 0000000.0.peg.582) or 0000000.0.peg.3673 | -
1-hexadec-7-enoyl-sn-glycerol 3-phosphate O-acyltransferase (n-C16:1) | Hexadecenoyl-ACP + 1-hexadec-9-enoyl-sn-glycerol 3-phosphate → ACP + 1,2-dihexadec-9-enoyl-sn-glycerol 3-phosphate | cytosol | 2.3.1.51 | 0000000.0.peg.2537 | -
CDP-diacylglycerol synthetase (n-C16:1) | 1,2-dihexadec-9-enoyl-sn-glycerol 3-phosphate + CTP ⇌ PPi + CDP-1,2-dihexadec-9-enoylglycerol | cytosol | 2.7.7.41 | 0000000.0.peg.3651 | -
Phosphatidylserine syntase (n-C16:1) | L-Serine + CDP-1,2-dihexadec-9-enoylglycerol → H+ + phosphatidylserine dihexadec-9-enoyl + CMP | cytosol | 2.7.8.8 | 0000000.0.peg.4691 | -
Phosphatidylserine decarboxylase (n-C16:1) | 2 H+ + phosphatidylserine dihexadec-9-enoyl ⇌ CO2 + phosphatidylethanolamine dihexadec-9enoyl | cytosol | 4.1.1.65 | 0000000.0.peg.4954 | -
Phosphatidylglycerol synthase (n-C16:1) | Glycerol-3-phosphate + CDP-1,2-dihexadec-9-enoylglycerol ⇌ Phosphatidylglycerophosphate dihexadec-9-enoyl + CMP | cytosol | 2.7.8.5 | 0000000.0.peg.2584 | -
phosphatidylglycerol phosphate phosphatase (n-C16:1) | H2O + Phosphatidylglycerophosphate dihexadec-9-enoyl → Phosphatidylglycerol dihexadec-9-enoyl + H+ + Phosphate | cytosol | 3.1.3.27 | 0000000.0.peg.4049 | -
diacylglycerol kinase (n-C16:1) | ATP + 1,2-Diacyl-sn-glycerol dihexadec-9-enoyl ⇌ ADP + 1,2-dihexadec-9-enoyl-sn-glycerol 3-phosphate | cytosol | 2.7.1.107 | 0000000.0.peg.3603 | -
Lysophospholipase L1 (2-acylglycerophosphotidate, n-C16:1) (periplasm) | H2O + 1-hexadec-9-enoyl-sn-glycerol 3-phosphate ⇌ H+ + hexadecenoate + Glycerol-3-phosphate | cytosol | 3.1.1.5 | 0000000.0.peg.309 or 0000000.0.peg.3301 | -
Lysophospholipase L1 (2-acylglycerophosphotidate, n-C14:1) (periplasm) | H2O + 1-tetradec-7-enoyl-sn-glycerol 3-phosphate ⇌ H+ + Glycerol-3-phosphate + tetradecenoate | cytosol | 3.1.1.5 | 0000000.0.peg.309 or 0000000.0.peg.3301 | -
Lysophospholipase L1 (2-acylglycerophosphotidate, n-C16:0) (periplasm) | H2O + 1-hexadecanoyl-sn-glycerol 3-phosphate ⇌ H+ + Glycerol-3-phosphate + Palmitate | cytosol | 3.1.1.5 | 0000000.0.peg.309 or 0000000.0.peg.3301 | -
Lysophospholipase L2 (2-acylglycerophosphotidate, n-C12:0) | H2O + 2-dodecanoyl-sn-glycerol 3-phosphate ⇌ H+ + ddca + Glycerol-3-phosphate | cytosol | 3.1.1.5 | 0000000.0.peg.309 or 0000000.0.peg.3301 | -